Methionine and cysteine metabolism in Staphylococcus epidermidis RP62A
Subsystem of AGORA2 Staphylococcus epidermidis RP62A, a genome-scale metabolic model of Staphylococcus epidermidis RP62A, version 2.01. It holds 23 reactions and 33 genes.

1. Methyltransferase, EC 2.1.1.-
   5 Methyltetrahydropteroyltri L glutamate + S-Adenosyl-L-homocysteine + H+ ⇌ S-Adenosyl-L-methionine + Tetrahydropteroyltri L glutamate  (cytosol)
   Genes: WP_002486187.1 or SERP_RS00340

2. S-adenosyl-L-methionine:S-adenosyl-L-methionine 3-amino-3-carboxypropyltransferase
   3 S-Adenosyl-L-methionine ⇌ 3 5-Methylthioadenosine + 4 H+ + Nicotianamine  (cytosol)
   Genes: EQW00_RS11645 or SERP_RS00875 or cysK

3. Adenosylhomocysteinase, EC 3.3.1.1
   S-Adenosyl-L-homocysteine + H2O ⇌ Adenosine + L-homocysteine  (cytosol)
   Genes: WP_002489459.1

4. Cystathionine Beta-Synthase, EC 4.2.1.22
   L-homocysteine + L-serine → L-cystathionine + H2O  (cytosol)
   Genes: 176279.9.143_5.peg or 176279.9.88_8.peg

5. Cystathionine G-Lyase, EC 4.4.1.1
   L-cystathionine + H2O → 2-Oxobutanoate + L-cysteine + Ammonium  (cytosol)
   Genes: SERP_RS00595

6. O-succinylhomoserine lyase (elimination), reversible, EC 4.2.99.9
   H2O + O-Succinyl-L-homoserine ⇌ 2-Oxobutanoate + H+ + Ammonium + Succinate  (cytosol)
   Genes: EQW00_RS11640 or EQW00_RS11935 or SERP_RS00355

7. O-succinylhomoserine lyase reversible, EC 4.2.99.9
   L-cysteine + O-Succinyl-L-homoserine ⇌ L-cystathionine + H+ + Succinate  (cytosol)
   Genes: SERP_RS00355 or EQW00_RS11640 or EQW00_RS11935

8. Cysteine Desulfhydrase, EC 4.4.1.1
   L-cysteine + H2O → Hydrogen sulfide + Ammonium + Pyruvate  (cytosol)
   Genes: SERP_RS00595 or (metC or SERP_RS00350)

9. cysteine synthase, EC 2.5.1.47
   O-Acetyl-L-serine + Hydrogen sulfide → Acetate + L-cysteine + H+  (cytosol)
   Genes: 176279.9.143_5.peg or 176279.9.88_8.peg

10. cysteine synthase (Thiosulfate), EC 2.5.1.47
   O-Acetyl-L-serine + Reduced thioredoxin + thiosulfate(2-) ⇌ Acetate + L-cysteine + H+ + Sulfite + Oxidized thioredoxin  (cytosol)
   Genes: SERP_RS00875 or cysK or EQW00_RS11645

11. O-Acetyl-L-homoserine succinate-lyase (adding cysteine), EC 2.5.1.48
   O-Acetyl-L-homoserine + L-cysteine → Acetate + L-cystathionine + H+  (cytosol)
   Genes: 176279.9.36.peg

12. 3-Mercaptopyruvate:Cyanide Sulfurtransferase, EC 2.8.1.2
   3-mercaptopyruvate + Sulfite → Pyruvate + thiosulfate(2-)  (cytosol)
   Genes: bioB or SERP_RS11530

13. L-methionine-S-oxide reductase, reversible, EC 1.8.4.13, 1.8.4.14
   L-Methionine Sulfoxide + Reduced thioredoxin ⇌ H2O + L-methionine + Oxidized thioredoxin  (cytosol)
   Genes: SERP_RS11185 or SERP_RS04990

14. Methionine Adenosyltransferase, EC 2.5.1.6
   ATP + H2O + L-methionine → S-Adenosyl-L-methionine + phosphate + Diphosphate  (cytosol)
   Genes: SERP_RS06670

15. 5 methyltetrahydropteroyltriglutamate homocysteine S methyltransferase, EC 2.1.1.14
   5 Methyltetrahydropteroyltri L glutamate + L-homocysteine → L-methionine + Tetrahydropteroyltri L glutamate  (cytosol)
   Genes: 176279.9.33_18.peg

16. S-adenosylhomocysteine nucleosidase reversible, EC 3.2.2.9
   S-Adenosyl-L-homocysteine + H2O ⇌ Adenine + S-Ribosyl-L-homocysteine  (cytosol)
   Genes: SERP_RS05785 and SERP_RS05785

17. S-ribosylhomocysteine cleavage enzyme, EC 4.4.1.21
   S-Ribosyl-L-homocysteine → 4,5-dihydroxy-2,3-pentanedione + L-homocysteine  (cytosol)
   Genes: EQW00_RS04040 or SERP_RS08710

18. homoserine O-trans-acetylase, EC 2.3.1.31
   Acetyl-CoA + L-homoserine ⇌ O-Acetyl-L-homoserine + CoA  (cytosol)
   Genes: 176279.9.2459.peg

19. 3-Mercaptolactate:NAD+ Oxidoreductase, EC 1.1.1.27
   3-Mercaptolactate + NAD+ ⇌ H+ + 3-mercaptopyruvate + NADH  (cytosol)
   Genes: SERP_RS10695 or EQW00_RS01975

20. 3-Mercaptopyruvate Sulfurtransferase, EC 2.8.1.2
   hydrogen cyanide + 3-mercaptopyruvate → H+ + Pyruvate + thiocyanate  (cytosol)
   Genes: bioB or SERP_RS11530

21. RE3009C
   Phosphoadenosine phosphosulfate + Reduced thioredoxin → 2 H+ + adenosine 3,5-bismonophosphate(4-) + Sulfite + Oxidized thioredoxin  (cytosol)
   Genes: SERP_RS10860 and SERP_RS10860

22. Serine acetyltransferase (EC 2.3.1.30)
   Acetyl-CoA + L-serine → O-Acetyl-L-serine + CoA  (cytosol)
   Genes: 176279.9.160_1.peg or 176279.9.945_3.peg

23. L-Serine Ammonia-Lyase Ec:4.3.1.17
   L-serine → Ammonium + Pyruvate  (cytosol)
   Genes: WP_001832363.1 or (SERP_RS10400 and SERP_RS10395)